Cardiolipin Biosynthesis CL(10:0/a-15:0/a-15:0/i-18:0) (SMP0179740)

Organism: Homo sapiens
Category: Metabolite Pathway / Metabolic

Reactions among these elements:
1. Dihydroxyacetone phosphate + NADH => Glycerol 3-phosphate + NAD; enzyme: Glycerol-3-phosphate dehydrogenase [NAD(+)], cytoplasmic (GPD1)
2. Decanoyl-CoA + Glycerol 3-phosphate => Coenzyme A + LysoPA(10:0/0:0); enzyme: Glycerol-3-phosphate acyltransferase (GPAM), glycerol-3-phosphate acyltransferase
3. LysoPA(10:0/0:0) + Anteisopentadecanoyl-CoA => Coenzyme A + PA(10:0/a-15:0); enzyme: 1-Acyl-sn-glycerol-3-phosphate acyltransferase epsilon

Proteins:
Glycerol-3-phosphate dehydrogenase [NAD(+)], cytoplasmic (GPD1, P21695); 1-Acyl-sn-glycerol-3-phosphate acyltransferase epsilon (AGPAT5, Q9NUQ2); Phosphatidate cytidylyltransferase 2 (CDS2, O95674); CDP-diacylglycerol--glycerol-3-phosphate 3-phosphatidyltransferase, mitochondrial (PGS1, Q32NB8); Phosphatidylglycerophosphatase and protein-tyrosine phosphatase 1 (PTPMT1, Q8WUK0); Cardiolipin synthase (CRLS1, Q9UJA2); Glycerol-3-phosphate acyltransferase

Genes in the diagram:
GPAM

Metabolites:
Anteisopentadecanoyl-CoA; CDP-DG(a-15:0/i-18:0); Coenzyme A; Cytidine monophosphate; Cytidine triphosphate; Decanoyl-CoA; Dihydroxyacetone phosphate; Glycerol 3-phosphate; Hydrogen Ion; LysoPA(10:0/0:0); NAD; NADH; PA(10:0/a-15:0); PG(16:0/16:0); Phosphate; Pyrophosphate; Water

Summary:
Cardiolipin (CL) is an important component of the inner mitochondrial membrane where it constitutes about 20% of the total lipid composition. It is essential for the optimal function of numerous enzymes that are involved in mitochondrial energy metabolism (Wikipedia). Cardiolipin biosynthesis occurs mainly in the mitochondria, but there also exists an alternative synthesis route for CDP-diacylglycerol that takes place in the endoplasmic reticulum. This second route may supplement this pathway. All membrane-localized enzymes are coloured dark green in the image. First, dihydroxyacetone phosphate (or glycerone phosphate) from glycolysis is used by the cytosolic enzyme glycerol-3-phosphate dehydrogenase [NAD(+)] to synthesize sn-glycerol 3-phosphate. Second, the mitochondrial outer membrane enzyme glycerol-3-phosphate acyltransferase esterifies an acyl-group to the sn-1 position of sn-glycerol 3-phosphate to form 1-acyl-sn-glycerol 3-phosphate (lysophosphatidic acid or LPA). Third, the enzyme 1-acyl-sn-glycerol-3-phosphate acyltransferase converts LPA into phosphatidic acid (PA or 1,2-diacyl-sn-glycerol 3-phosphate) by esterifying an acyl-group to the sn-2 position of the glycerol backbone. PA is then transferred to the inner mitochondrial membrane to continue cardiolipin synthesis. Fourth, magnesium-dependent phosphatidate cytidylyltransferase catalyzes the conversion of PA into CDP-diacylglycerol. Fifth, CDP-diacylglycerol--glycerol-3-phosphate 3-phosphatidyltransferase synthesizes phosphatidylglycerophosphate (PGP). Sixth, phosphatidylglycerophosphatase and protein-tyrosine phosphatase dephosphorylates PGP to form phosphatidylglycerol (PG). Last, cardiolipin synthase catalyzes the synthesis of cardiolipin by transferring a phosphatidyl group from a second CDP-diacylglycerol to PG. It requires a divalent metal cation cofactor.

References:
PMID 16678169, PMID 21173190, PMID 22409430, PMID 18238778, PMID 24549054, PMID 7772607, PMID 14702039, PMID 17974005